One subsystem of AGORA 1.03 Microbacterium paraoxydans 77MFTsu3.2, a genome-scale metabolic model of Microbacterium paraoxydans 77MFTsu3.2: 11 reactions and 10 genes.

reaction | equation | compartment | EC | gene rule | PMID
acyl-carrier protein synthase | apoprotein + Coenzyme A → acyl carrier protein + proton + adenosine 3,5-bismonophosphate(4-) | cytosol | 2.7.8.7 | g.29982.CDS.1493 | -
Pantothenate Kinase | ATP + (R)-Pantothenate → D-4-Phosphopantothenate + ADP + proton | cytosol | 2.7.1.33 | 1151126.3.peg.1824 | -
Phosphopantothenate-Cysteine Ligase | D-4-Phosphopantothenate + ATP + L-cysteine → N-((R)-4-Phosphopantothenoyl)-L-cysteine + AMP + proton + Diphosphate | cytosol | 6.3.2, 6.3.2.5 | 1151126.3.peg.8 | -
Phosphopantothenoylcysteine Decarboxylase | N-((R)-4-Phosphopantothenoyl)-L-cysteine + proton → carbon dioxide + Pantetheine 4-phosphate | cytosol | 4.1.1.36 | 1151126.3.peg.8 | -
Phosphopantetheine Adenylyltransferase (Ec 2.7.7.3) | ATP + proton + Pantetheine 4-phosphate → Dephospho-CoA + Diphosphate | cytosol | - | 1151126.3.peg.1213 or 1151126.3.peg.2636 | -
Dephospho Coenzyme A Kinase | ATP + Dephospho-CoA → ADP + Coenzyme A + proton | cytosol | 2.7.1.24 | 1151126.3.peg.1021 | -
ATP:Pantothenate 4-Phosphotransferase | ATP + pantetheine ⇌ ADP + proton + Pantetheine 4-phosphate | cytosol | - | g.29982.CDS.1349 | -
(R)-4-Phosphopantothenate:L-Cysteine Ligase Ec:6.3.2.5 | D-4-Phosphopantothenate + CTP + L-cysteine → N-((R)-4-Phosphopantothenoyl)-L-cysteine + CMP + proton + Diphosphate | cytosol | - | g.29982.CDS.367 | -
2 dehydropantoate formaldehyde lyase 3 methyl 2 oxobutanoate forming | 2-Dehydropantoate ⇌ 3-methyl-2-oxobutanoate + formaldehyde | cytosol | - | g.29982.CDS.3255 | -
3-methyl-2-oxobutanoate hydroxymethyltransferase | 3-methyl-2-oxobutanoate + Water + 5,10-Methylenetetrahydrofolate → 2-Dehydropantoate + 5,6,7,8-Tetrahydrofolate | cytosol | 2.1.2.11 | g.29982.CDS.3255 | -
2 dehydropantoate 2 reductase | 2-Dehydropantoate + proton + Nicotinamide adenine dinucleotide phosphate - reduced ⇌ Nicotinamide adenine dinucleotide phosphate + (R)-Pantoate | cytosol | - | g.29982.CDS.2443 | -

Subsystem: CoA synthesis